One subsystem of BU (cumbof/muODE), a genome-scale metabolic model of an organism or community that the file does not name: 15 reactions and 22 genes.

1. cellobiose glucohydrolase, EC 3.2.1.21
   H2O + CELB -> 2 beta-D-Glucose  (cytosol)
   Genes: CP102263_1_1014 or CP102263_1_1078 or CP102263_1_1176 or CP102263_1_1180 or CP102263_1_1181 or CP102263_1_1224 or CP102263_1_1630 or CP102263_1_1718 or CP102263_1_2127 or CP102263_1_251 or CP102263_1_308 or CP102263_1_3458 or CP102263_1_3459 or CP102263_1_3581 or CP102263_1_543 or CP102263_1_579 or CP102263_1_582 or CP102263_1_689 or CP102263_1_700 or CP102263_1_736 or CP102263_1_737 or CP102263_1_739

2. cellobiose glucohydrolase, EC 3.2.1.21
   H2O + CELB -> 2 D-Glucose  (cytosol)
   Genes: CP102263_1_1014 or CP102263_1_1078 or CP102263_1_1176 or CP102263_1_1180 or CP102263_1_1181 or CP102263_1_1224 or CP102263_1_1630 or CP102263_1_1718 or CP102263_1_2127 or CP102263_1_251 or CP102263_1_308 or CP102263_1_3458 or CP102263_1_3459 or CP102263_1_3581 or CP102263_1_543 or CP102263_1_579 or CP102263_1_582 or CP102263_1_689 or CP102263_1_700 or CP102263_1_736 or CP102263_1_737 or CP102263_1_739

3. beta-glucosidase (methyl-alpha-D-glucoside), EC 3.2.1.21
   H2O + alpha-Methyl-D-glucoside <-> D-Glucose + Methanol  (cytosol)
   Genes: CP102263_1_1014 or CP102263_1_1078 or CP102263_1_1176 or CP102263_1_1180 or CP102263_1_1181 or CP102263_1_1224 or CP102263_1_1630 or CP102263_1_1718 or CP102263_1_2127 or CP102263_1_251 or CP102263_1_308 or CP102263_1_3458 or CP102263_1_3459 or CP102263_1_3581 or CP102263_1_543 or CP102263_1_579 or CP102263_1_582 or CP102263_1_689 or CP102263_1_700 or CP102263_1_736 or CP102263_1_737 or CP102263_1_739

4. beta-glucosidase, EC 3.2.1.21
   H2O + beta-Methylglucoside <-> D-Glucose + Methanol  (cytosol)
   Genes: CP102263_1_1014 or CP102263_1_1078 or CP102263_1_1176 or CP102263_1_1180 or CP102263_1_1181 or CP102263_1_1224 or CP102263_1_1630 or CP102263_1_1718 or CP102263_1_2127 or CP102263_1_251 or CP102263_1_308 or CP102263_1_3458 or CP102263_1_3459 or CP102263_1_3581 or CP102263_1_543 or CP102263_1_579 or CP102263_1_582 or CP102263_1_689 or CP102263_1_700 or CP102263_1_736 or CP102263_1_737 or CP102263_1_739

5. beta-D-Glucosyl-2-coumarinate glucohydrolase, EC 3.2.1.21
   H2O + beta-D-Glucosyl-2-coumarinate -> D-Glucose + 2-Coumarinate  (cytosol)
   Genes: CP102263_1_1014 or CP102263_1_1078 or CP102263_1_1176 or CP102263_1_1180 or CP102263_1_1181 or CP102263_1_1224 or CP102263_1_1630 or CP102263_1_1718 or CP102263_1_2127 or CP102263_1_251 or CP102263_1_308 or CP102263_1_3458 or CP102263_1_3459 or CP102263_1_3581 or CP102263_1_543 or CP102263_1_579 or CP102263_1_582 or CP102263_1_689 or CP102263_1_700 or CP102263_1_736 or CP102263_1_737 or CP102263_1_739

6. D-Glucoside glucohydrolase, EC 3.2.1.21
   H2O + D-Glucoside -> D-Glucose + ROH  (cytosol)
   Genes: CP102263_1_1014 or CP102263_1_1078 or CP102263_1_1176 or CP102263_1_1180 or CP102263_1_1181 or CP102263_1_1224 or CP102263_1_1630 or CP102263_1_1718 or CP102263_1_2127 or CP102263_1_251 or CP102263_1_308 or CP102263_1_3458 or CP102263_1_3459 or CP102263_1_3581 or CP102263_1_543 or CP102263_1_579 or CP102263_1_582 or CP102263_1_689 or CP102263_1_700 or CP102263_1_736 or CP102263_1_737 or CP102263_1_739

7. Cyanoglycoside glucohydrolase, EC 3.2.1.21
   H2O + Cyanoglycoside -> D-Glucose + Cyanohydrin  (cytosol)
   Genes: CP102263_1_1014 or CP102263_1_1078 or CP102263_1_1176 or CP102263_1_1180 or CP102263_1_1181 or CP102263_1_1224 or CP102263_1_1630 or CP102263_1_1718 or CP102263_1_2127 or CP102263_1_251 or CP102263_1_308 or CP102263_1_3458 or CP102263_1_3459 or CP102263_1_3581 or CP102263_1_543 or CP102263_1_579 or CP102263_1_582 or CP102263_1_689 or CP102263_1_700 or CP102263_1_736 or CP102263_1_737 or CP102263_1_739

8. cellobiose glucohydrolase, EC 3.2.1.21
   H2O + beta-Cellobiose -> 2 beta-D-Glucose  (cytosol)
   Genes: CP102263_1_1014 or CP102263_1_1078 or CP102263_1_1176 or CP102263_1_1180 or CP102263_1_1181 or CP102263_1_1224 or CP102263_1_1630 or CP102263_1_1718 or CP102263_1_2127 or CP102263_1_251 or CP102263_1_308 or CP102263_1_3458 or CP102263_1_3459 or CP102263_1_3581 or CP102263_1_543 or CP102263_1_579 or CP102263_1_582 or CP102263_1_689 or CP102263_1_700 or CP102263_1_736 or CP102263_1_737 or CP102263_1_739

9. cellobiose glucohydrolase, EC 3.2.1.21
   H2O + alpha-Cellobiose -> 2 ALPHA-D-GLUCOSE  (cytosol)
   Genes: CP102263_1_1014 or CP102263_1_1078 or CP102263_1_1176 or CP102263_1_1180 or CP102263_1_1181 or CP102263_1_1224 or CP102263_1_1630 or CP102263_1_1718 or CP102263_1_2127 or CP102263_1_251 or CP102263_1_308 or CP102263_1_3458 or CP102263_1_3459 or CP102263_1_3581 or CP102263_1_543 or CP102263_1_579 or CP102263_1_582 or CP102263_1_689 or CP102263_1_700 or CP102263_1_736 or CP102263_1_737 or CP102263_1_739

10. Cyanoglycoside glucohydrolase, EC 3.2.1.21
   H2O + Cyanoglycoside -> beta-D-Glucose + Cyanohydrin  (cytosol)
   Genes: CP102263_1_1014 or CP102263_1_1078 or CP102263_1_1176 or CP102263_1_1180 or CP102263_1_1181 or CP102263_1_1224 or CP102263_1_1630 or CP102263_1_1718 or CP102263_1_2127 or CP102263_1_251 or CP102263_1_308 or CP102263_1_3458 or CP102263_1_3459 or CP102263_1_3581 or CP102263_1_543 or CP102263_1_579 or CP102263_1_582 or CP102263_1_689 or CP102263_1_700 or CP102263_1_736 or CP102263_1_737 or CP102263_1_739

11. Cyanoglycoside glucohydrolase, EC 3.2.1.21
   H2O + Cyanoglycoside -> Cyanohydrin + ALPHA-D-GLUCOSE  (cytosol)
   Genes: CP102263_1_1014 or CP102263_1_1078 or CP102263_1_1176 or CP102263_1_1180 or CP102263_1_1181 or CP102263_1_1224 or CP102263_1_1630 or CP102263_1_1718 or CP102263_1_2127 or CP102263_1_251 or CP102263_1_308 or CP102263_1_3458 or CP102263_1_3459 or CP102263_1_3581 or CP102263_1_543 or CP102263_1_579 or CP102263_1_582 or CP102263_1_689 or CP102263_1_700 or CP102263_1_736 or CP102263_1_737 or CP102263_1_739

12. beta-D-Glucosyl-2-coumarinate glucohydrolase, EC 3.2.1.21
   H2O + beta-D-Glucosyl-2-coumarinate -> beta-D-Glucose + 2-Coumarinate  (cytosol)
   Genes: CP102263_1_1014 or CP102263_1_1078 or CP102263_1_1176 or CP102263_1_1180 or CP102263_1_1181 or CP102263_1_1224 or CP102263_1_1630 or CP102263_1_1718 or CP102263_1_2127 or CP102263_1_251 or CP102263_1_308 or CP102263_1_3458 or CP102263_1_3459 or CP102263_1_3581 or CP102263_1_543 or CP102263_1_579 or CP102263_1_582 or CP102263_1_689 or CP102263_1_700 or CP102263_1_736 or CP102263_1_737 or CP102263_1_739

13. beta-D-Glucosyl-2-coumarinate glucohydrolase, EC 3.2.1.21
   H2O + beta-D-Glucosyl-2-coumarinate -> 2-Coumarinate + ALPHA-D-GLUCOSE  (cytosol)
   Genes: CP102263_1_1014 or CP102263_1_1078 or CP102263_1_1176 or CP102263_1_1180 or CP102263_1_1181 or CP102263_1_1224 or CP102263_1_1630 or CP102263_1_1718 or CP102263_1_2127 or CP102263_1_251 or CP102263_1_308 or CP102263_1_3458 or CP102263_1_3459 or CP102263_1_3581 or CP102263_1_543 or CP102263_1_579 or CP102263_1_582 or CP102263_1_689 or CP102263_1_700 or CP102263_1_736 or CP102263_1_737 or CP102263_1_739

14. 1,4-beta-D-Glucan glucohydrolase, EC 3.2.1.21
   H2O + Cellulose -> beta-D-Glucose  (cytosol)
   Genes: CP102263_1_1014 or CP102263_1_1078 or CP102263_1_1176 or CP102263_1_1180 or CP102263_1_1181 or CP102263_1_1224 or CP102263_1_1630 or CP102263_1_1718 or CP102263_1_2127 or CP102263_1_251 or CP102263_1_308 or CP102263_1_3458 or CP102263_1_3459 or CP102263_1_3581 or CP102263_1_543 or CP102263_1_579 or CP102263_1_582 or CP102263_1_689 or CP102263_1_700 or CP102263_1_736 or CP102263_1_737 or CP102263_1_739

15. Extracellular cellulose degradation, EC 3.2.1.21
   499 H2O + Cellulose-e0 -> 500 D-Glucose  (extracellular space)
   Genes: CP102263_1_1014 or CP102263_1_1078 or CP102263_1_1176 or CP102263_1_1180 or CP102263_1_1181 or CP102263_1_1224 or CP102263_1_1630 or CP102263_1_1718 or CP102263_1_2127 or CP102263_1_251 or CP102263_1_308 or CP102263_1_3458 or CP102263_1_3459 or CP102263_1_3581 or CP102263_1_543 or CP102263_1_579 or CP102263_1_582 or CP102263_1_689 or CP102263_1_700 or CP102263_1_736 or CP102263_1_737 or CP102263_1_739

Genes: CP102263_1_1014, CP102263_1_1078, CP102263_1_1176, CP102263_1_1180, CP102263_1_1181, CP102263_1_1224, CP102263_1_1630, CP102263_1_1718, CP102263_1_2127, CP102263_1_251, CP102263_1_308, CP102263_1_3458, CP102263_1_3459, CP102263_1_3581, CP102263_1_543, CP102263_1_579, CP102263_1_582, CP102263_1_689, CP102263_1_700, CP102263_1_736, CP102263_1_737, CP102263_1_739

Subsystem: alpha-tomatine degradation